One subsystem of EMBL GEMs Eisenbergiella tayi NML 110608, a genome-scale metabolic model of Eisenbergiella tayi NML 110608: 3 reactions.
The model file names no subsystems; reactions are grouped by the subsystem or pathway that their identifiers have in BiGG, VMH, KEGG or MetaCyc, so a group may be only a fragment of its pathway.

reaction | equation | compartment | EC | gene rule | PMID
Fatty acid synthase  n C120 | Decanoate (n-C10:0) + 3 H+ + Malonyl-CoA + 2 NADPH => CO2 + CoA + Dodecanoate (n-C12:0) + H2O + 2 NADP+ | cytosol | 2.3.1.85 | - | -
Fatty acid synthase  n C181 | 4 H+ + Hexadecanoate (n-C16:0) + Malonyl-CoA + 3 NADPH + O2 => CO2 + CoA + 3 H2O + 3 NADP+ + Octadecenoate (n-C18:1) | cytosol | - | - | -
FAS200 | 3 H+ + Malonyl-CoA + 2 NADPH + Octadecanoate (n-C18:0) => CO2 + CoA + H2O + 2 NADP+ + Arachidic acid | cytosol | - | - | -

Subsystem: Fatty Acid Metabolism